blankName (saracardoso/Metabolic_Models): Transport reactions (part 5 of 21)
Organism: Homo sapiens
4034 reactions and 586 genes.

- alanine [extracellular] + Na+ [extracellular] + valine [cytosol] -> alanine [cytosol] + Na+ [cytosol] + valine [extracellular]. MAR05613, encoded by SLC7A6 or SLC7A5. PMID 14770309, 14770310.
- alanine [cytosol] + Na+ [extracellular] + valine [extracellular] -> alanine [extracellular] + Na+ [cytosol] + valine [cytosol]. MAR05768, encoded by SLC7A6. PMID 14770309, 14770310. Closed in the default model.
- alanine [extracellular] + Na+ [extracellular] + threonine [cytosol] -> alanine [cytosol] + Na+ [cytosol] + threonine [extracellular]. MAR05614, encoded by SLC7A6 or SLC1A5 or SLC1A4. PMID 14770309, 14770310.
- alanine [cytosol] + Na+ [extracellular] + threonine [extracellular] -> alanine [extracellular] + Na+ [cytosol] + threonine [cytosol]. MAR05783, encoded by SLC7A6 or SLC1A5 or SLC1A4. PMID 14770309, 14770310.
- alanine [extracellular] + homoserine [cytosol] + Na+ [extracellular] -> alanine [cytosol] + homoserine [extracellular] + Na+ [cytosol]. MAR05615, encoded by SLC7A6 or SLC7A5. PMID 14770309, 14770310.
- alanine [cytosol] + homoserine [extracellular] + Na+ [extracellular] -> alanine [extracellular] + homoserine [cytosol] + Na+ [cytosol]. MAR05798, encoded by SLC7A6. PMID 14770309, 14770310. Closed in the default model.
- alanine [extracellular] + isoleucine [cytosol] + Na+ [extracellular] -> alanine [cytosol] + isoleucine [extracellular] + Na+ [cytosol]. MAR05616, encoded by SLC7A6 or SLC7A5. PMID 14770309, 14770310.
- alanine [cytosol] + isoleucine [extracellular] + Na+ [extracellular] -> alanine [extracellular] + isoleucine [cytosol] + Na+ [cytosol]. MAR05813, encoded by SLC7A6. PMID 14770309, 14770310. Closed in the default model.
- alanine [extracellular] + lysine [cytosol] + Na+ [extracellular] -> alanine [cytosol] + lysine [extracellular] + Na+ [cytosol]. MAR05832, encoded by SLC7A6. PMID 14770309, 14770310. Closed in the default model.
- alanine [cytosol] + lysine [extracellular] -> alanine [extracellular] + lysine [cytosol]. MAR05908, encoded by SLC7A9 and SLC7A6 and SLC3A1. PMID 14770309, 14770310. Closed in the default model.
- alanine [extracellular] + arginine [cytosol] + Na+ [extracellular] -> alanine [cytosol] + arginine [extracellular] + Na+ [cytosol]. MAR05833, encoded by SLC7A6. PMID 14770309, 14770310. Closed in the default model.
- alanine [cytosol] + arginine [extracellular] -> alanine [extracellular] + arginine [cytosol]. MAR05924, encoded by SLC7A9 and SLC7A6 and SLC3A1. PMID 14770309, 14770310. Closed in the default model.
- alanine [extracellular] + Na+ [extracellular] + ornithine [cytosol] -> alanine [cytosol] + Na+ [cytosol] + ornithine [extracellular]. MAR05834, encoded by SLC7A6. PMID 14770309, 14770310. Closed in the default model.
- alanine [cytosol] + ornithine [extracellular] -> alanine [extracellular] + ornithine [cytosol]. MAR05940, encoded by SLC7A9 and SLC7A6 and SLC3A1. PMID 14770309, 14770310. Closed in the default model.
- alanine [extracellular] + histidine [cytosol] + Na+ [extracellular] -> alanine [cytosol] + histidine [extracellular] + Na+ [cytosol]. MAR05835, encoded by SLC7A6. PMID 14770309, 14770310. Closed in the default model.
- alanine [cytosol] + histidine [extracellular] -> alanine [extracellular] + histidine [cytosol]. MAR05956, encoded by SLC7A9 and SLC7A6 and SLC3A1. PMID 14770309, 14770310. Closed in the default model.
- alanine [extracellular] + citrulline [cytosol] + Na+ [extracellular] -> alanine [cytosol] + citrulline [extracellular] + Na+ [cytosol]. MAR05836, encoded by SLC7A6. PMID 14770309, 14770310. Closed in the default model.
- alanine [cytosol] + citrulline [extracellular] -> alanine [extracellular] + citrulline [cytosol]. MAR05972, encoded by SLC7A9 and SLC7A6 and SLC3A1. PMID 14770309, 14770310. Closed in the default model.
- alanine [extracellular] + H+ [extracellular] -> alanine [cytosol] + H+ [cytosol]. MAR06372, encoded by SLC36A1 or SLC36A4 or SLC36A3 or SLC36A2. PMID 12748860. Closed in the default model.
- alanine [cytosol] -> alanine [mitochondria]. MAR05113, encoded by SFXN1. PMID 30442778.
- alanine [cytosol] -> alanine [peroxisome]. MAR04790, no gene assigned. Closed in the default model.
- alanine [lysosome] + H+ [lysosome] <-> alanine [cytosol] + H+ [cytosol]. L-Alanine Reversible Transport via Proton Symport, Lysosomal, encoded by SLC36A1. PMID 11390972, 11959859.
- alanine [cytosol] + cystine [extracellular] -> alanine [extracellular] + cystine [cytosol]. Transport of L-Cystine in Exchange of L-Alanine by B0, +At Transporter, encoded by SLC7A9 and SLC3A1. PMID 10958334, 19184091, 18195088, 11546643. Closed in the default model.
- alanine [extracellular] + H+ [cytosol] + Na+ [extracellular] -> alanine [cytosol] + H+ [extracellular] + Na+ [cytosol]. MAR09605, encoded by SLC38A5.
- alanine [extracellular] + arginine [cytosol] + H+ [extracellular] -> alanine [cytosol] + arginine [extracellular] + H+ [cytosol]. Transport of Alanine by Y+Lat1 Or Y+Lat2 with Symporter of H, encoded by (SLC7A6 and SLC3A2) or (SLC7A7 and SLC3A2). PMID 11546643, 18195088.
- arginine [extracellular] -> arginine [cytosol]. MAR05068, encoded by SLC7A2 or SLC38A4 or SLC7A1 or SLC7A3. PMID 17466261, 7718542, 10049700, 10072483, 10391915, 10574970, 11004451, 11311135, 11389679, 11557028, 11564694, 11742812, 11827462, 12117417, 12824232, 14574404, 14770310, 7690540, 9751058, 9759917, 12883891, 16288981, 1904693, 4424190, 6432599, 9868191, 15465786, 16082501. Closed in the default model.
- arginine [cytosol] + lysine [extracellular] <-> arginine [extracellular] + lysine [cytosol]. MAR05578, encoded by SLC7A6 or SLC7A5 or SLC3A2. PMID 14770309, 14770310.
- arginine [cytosol] + ornithine [extracellular] <-> arginine [extracellular] + ornithine [cytosol]. MAR05582, encoded by SLC7A6 or SLC7A5. PMID 14770309, 14770310.
- arginine [cytosol] + histidine [extracellular] <-> arginine [extracellular] + histidine [cytosol]. MAR05583, encoded by SLC7A6 or SLC7A5. PMID 14770309, 14770310.
- arginine [cytosol] + citrulline [extracellular] <-> arginine [extracellular] + citrulline [cytosol]. MAR05584, encoded by SLC7A6 or SLC7A5. PMID 14770309, 14770310.
- arginine [extracellular] + glycine [cytosol] -> arginine [cytosol] + glycine [extracellular]. MAR05923, encoded by SLC7A9 and SLC7A6 and SLC3A1. PMID 14770309, 14770310. Closed in the default model.
- arginine [cytosol] + glycine [extracellular] + Na+ [extracellular] -> arginine [extracellular] + glycine [cytosol] + Na+ [cytosol]. MAR05828, encoded by SLC7A6. PMID 14770309, 14770310. Closed in the default model.
- arginine [extracellular] + glutamine [cytosol] -> arginine [cytosol] + glutamine [extracellular]. MAR05925, encoded by SLC7A9 and SLC7A6 and SLC3A1. PMID 14770309, 14770310. Closed in the default model.
- arginine [cytosol] + glutamine [extracellular] + Na+ [extracellular] -> arginine [extracellular] + glutamine [cytosol] + Na+ [cytosol]. MAR05838, encoded by SLC7A6. PMID 14770309, 14770310. Closed in the default model.
- arginine [extracellular] + serine [cytosol] -> arginine [cytosol] + serine [extracellular]. MAR05926, encoded by SLC7A9 and SLC7A6 and SLC3A1. PMID 14770309, 14770310. Closed in the default model.
- arginine [cytosol] + Na+ [extracellular] + serine [extracellular] -> arginine [extracellular] + Na+ [cytosol] + serine [cytosol]. MAR05843, encoded by SLC7A6. PMID 14770309, 14770310. Closed in the default model.
- arginine [extracellular] + methionine [cytosol] -> arginine [cytosol] + methionine [extracellular]. MAR05927, encoded by SLC7A9 and SLC7A6 and SLC3A1. PMID 14770309, 14770310. Closed in the default model.
- arginine [cytosol] + methionine [extracellular] + Na+ [extracellular] -> arginine [extracellular] + methionine [cytosol] + Na+ [cytosol]. MAR05848, encoded by SLC7A6. PMID 14770309, 14770310. Closed in the default model.
- arginine [extracellular] + tryptophan [cytosol] -> arginine [cytosol] + tryptophan [extracellular]. MAR05928, encoded by SLC7A9 and SLC7A6 and SLC3A1. PMID 14770309, 14770310. Closed in the default model.
- arginine [cytosol] + Na+ [extracellular] + tryptophan [extracellular] -> arginine [extracellular] + Na+ [cytosol] + tryptophan [cytosol]. MAR05853, encoded by SLC7A6. PMID 14770309, 14770310. Closed in the default model.
- arginine [extracellular] + phenylalanine [cytosol] -> arginine [cytosol] + phenylalanine [extracellular]. MAR05929, encoded by SLC7A9 and SLC7A6 and SLC3A1. PMID 14770309, 14770310. Closed in the default model.
- arginine [cytosol] + Na+ [extracellular] + phenylalanine [extracellular] -> arginine [extracellular] + Na+ [cytosol] + phenylalanine [cytosol]. MAR05858, encoded by SLC7A6. PMID 14770309, 14770310. Closed in the default model.
- arginine [extracellular] + tyrosine [cytosol] -> arginine [cytosol] + tyrosine [extracellular]. MAR05930, encoded by SLC7A9 and SLC7A6 and SLC3A1. PMID 14770309, 14770310. Closed in the default model.
- arginine [cytosol] + Na+ [extracellular] + tyrosine [extracellular] -> arginine [extracellular] + Na+ [cytosol] + tyrosine [cytosol]. MAR05863, encoded by SLC7A6. PMID 14770309, 14770310. Closed in the default model.
- arginine [extracellular] + cysteine [cytosol] -> arginine [cytosol] + cysteine [extracellular]. MAR05931, encoded by SLC7A9 and SLC7A6 and SLC3A1. PMID 14770309, 14770310. Closed in the default model.
- arginine [cytosol] + cysteine [extracellular] + Na+ [extracellular] -> arginine [extracellular] + cysteine [cytosol] + Na+ [cytosol]. MAR05868, encoded by SLC7A6. PMID 14770309, 14770310. Closed in the default model.
- arginine [extracellular] + leucine [cytosol] -> arginine [cytosol] + leucine [extracellular]. MAR05932, encoded by SLC7A9 and SLC7A6 and SLC3A1. PMID 14770309, 14770310. Closed in the default model.
- arginine [cytosol] + leucine [extracellular] + Na+ [extracellular] -> arginine [extracellular] + leucine [cytosol] + Na+ [cytosol]. MAR05873, encoded by SLC7A6 or SLC7A7 or SLC3A2. PMID 14770309, 14770310. Closed in the default model.
- arginine [extracellular] + proline [cytosol] -> arginine [cytosol] + proline [extracellular]. MAR05933, encoded by SLC7A9 and SLC7A6 and SLC3A1. PMID 14770309, 14770310. Closed in the default model.
- arginine [cytosol] + Na+ [extracellular] + proline [extracellular] -> arginine [extracellular] + Na+ [cytosol] + proline [cytosol]. MAR05878, encoded by SLC7A6. PMID 14770309, 14770310. Closed in the default model.
- arginine [extracellular] + asparagine [cytosol] -> arginine [cytosol] + asparagine [extracellular]. MAR05934, encoded by SLC7A9 and SLC7A6 and SLC3A1. PMID 14770309, 14770310. Closed in the default model.
- arginine [cytosol] + asparagine [extracellular] + Na+ [extracellular] -> arginine [extracellular] + asparagine [cytosol] + Na+ [cytosol]. MAR05883, encoded by SLC7A6. PMID 14770309, 14770310. Closed in the default model.
- arginine [extracellular] + valine [cytosol] -> arginine [cytosol] + valine [extracellular]. MAR05935, encoded by SLC7A9 and SLC7A6 and SLC3A1. PMID 14770309, 14770310. Closed in the default model.
- arginine [cytosol] + Na+ [extracellular] + valine [extracellular] -> arginine [extracellular] + Na+ [cytosol] + valine [cytosol]. MAR05888, encoded by SLC7A6. PMID 14770309, 14770310. Closed in the default model.
- arginine [extracellular] + threonine [cytosol] -> arginine [cytosol] + threonine [extracellular]. MAR05936, encoded by SLC7A9 and SLC7A6 and SLC3A1. PMID 14770309, 14770310. Closed in the default model.
- arginine [cytosol] + Na+ [extracellular] + threonine [extracellular] -> arginine [extracellular] + Na+ [cytosol] + threonine [cytosol]. MAR05893, encoded by SLC7A6. PMID 14770309, 14770310. Closed in the default model.
- arginine [extracellular] + homoserine [cytosol] -> arginine [cytosol] + homoserine [extracellular]. MAR05937, encoded by SLC7A9 and SLC7A6 and SLC3A1. PMID 14770309, 14770310. Closed in the default model.
- arginine [cytosol] + homoserine [extracellular] + Na+ [extracellular] -> arginine [extracellular] + homoserine [cytosol] + Na+ [cytosol]. MAR05898, encoded by SLC7A6. PMID 14770309, 14770310. Closed in the default model.
- arginine [extracellular] + isoleucine [cytosol] -> arginine [cytosol] + isoleucine [extracellular]. MAR05938, encoded by SLC7A9 and SLC7A6 and SLC3A1. PMID 14770309, 14770310. Closed in the default model.
- arginine [cytosol] + isoleucine [extracellular] + Na+ [extracellular] -> arginine [extracellular] + isoleucine [cytosol] + Na+ [cytosol]. MAR05903, encoded by SLC7A6. PMID 14770309, 14770310. Closed in the default model.
- arginine [extracellular] + Na+ [extracellular] -> arginine [cytosol] + Na+ [cytosol]. MAR08629, encoded by SLC6A14. Closed in the default model.
- arginine [cytosol] + lysine [mitochondria] + H+ [inner mitochondria] -> arginine [mitochondria] + H+ [mitochondria] + lysine [cytosol]. MAR06299, encoded by SLC25A2. PMID 14598172. Closed in the default model.
- arginine [mitochondria] + lysine [cytosol] + H+ [inner mitochondria] -> arginine [cytosol] + H+ [mitochondria] + lysine [mitochondria]. MAR06300, encoded by SLC25A2. PMID 14598172. Closed in the default model.
- arginine [cytosol] + ornithine [mitochondria] + H+ [inner mitochondria] -> arginine [mitochondria] + H+ [mitochondria] + ornithine [cytosol]. MAR06308, encoded by SLC25A15 or SLC25A2. PMID 14598172.
- arginine [mitochondria] + ornithine [cytosol] + H+ [inner mitochondria] -> arginine [cytosol] + H+ [mitochondria] + ornithine [mitochondria]. MAR06307, encoded by SLC25A15 or SLC25A2. PMID 14598172. Closed in the default model.
- arginine [cytosol] + histidine [mitochondria] + H+ [inner mitochondria] -> arginine [mitochondria] + H+ [mitochondria] + histidine [cytosol]. MAR06310, encoded by SLC25A2. PMID 14598172. Closed in the default model.
- arginine [mitochondria] + H+ [cytosol] + histidine [cytosol] -> arginine [cytosol] + H+ [mitochondria] + histidine [mitochondria]. MAR06309, encoded by SLC25A2. PMID 14598172. Closed in the default model.
- arginine [cytosol] + citrulline [mitochondria] + H+ [inner mitochondria] -> arginine [mitochondria] + citrulline [cytosol] + H+ [mitochondria]. MAR06312, encoded by SLC25A2. PMID 14598172. Closed in the default model.
- arginine [mitochondria] + citrulline [cytosol] + H+ [cytosol] -> arginine [cytosol] + citrulline [mitochondria] + H+ [mitochondria]. MAR06311, encoded by SLC25A2. PMID 14598172. Closed in the default model.
- arginine [cytosol] + H+ [inner mitochondria] -> arginine [mitochondria] + H+ [mitochondria]. MAR06323, encoded by SLC25A15 or SLC25A2. PMID 14598172, 18406340. Closed in the default model.
- arginine [mitochondria] + H+ [cytosol] -> arginine [cytosol] + H+ [mitochondria]. MAR06324, encoded by SLC25A15 or SLC25A2. PMID 14598172, 8132483. Closed in the default model.
- arginine [cytosol] + H+ [mitochondria] <-> arginine [mitochondria] + H+ [cytosol]. Arginine Mitochondrial Transport via Ornithine Carrier (EC 4.3.2.1), encoded by SLC25A15 or SLC25A2. PMID 14598172.
- arginine [cytosol] + glutamine [extracellular] + H+ [extracellular] -> arginine [extracellular] + glutamine [cytosol] + H+ [cytosol]. Transport of Glutamine by Y+Lat1 Or Y+Lat2 with Symporter of H, encoded by (SLC7A6 and SLC3A2) or (SLC7A7 and SLC3A2). PMID 11546643, 18195088.
- arginine [extracellular] + chloride [extracellular] + 2 Na+ [extracellular] -> arginine [cytosol] + chloride [cytosol] + 2 Na+ [cytosol]. MAR09592, encoded by SLC6A9 or SLC6A14. Closed in the default model.
- arginine [cytosol] + histidine [extracellular] + Na+ [extracellular] -> arginine [extracellular] + histidine [cytosol] + Na+ [cytosol]. Transport of L-Histidine by Y+Lat1 Or Y+Lat2 Transporters, encoded by (SLC7A6 and SLC3A2) or (SLC7A7 and SLC3A2). PMID 11546643, 18195088.
- arginine [extracellular] + chloride [extracellular] + Na+ [extracellular] -> arginine [cytosol] + chloride [cytosol] + Na+ [cytosol]. Arginine Transport by B0At3, encoded by CLTRN and SLC6A18. Closed in the default model.
- arginine [cytosol] + H+ [extracellular] + histidine [extracellular] -> arginine [extracellular] + H+ [cytosol] + histidine [cytosol]. Transport of Histidine by Y+Lat1 Or Y+Lat2 with Symporter of H, encoded by (SLC7A6 and SLC3A2) or (SLC7A7 and SLC3A2). PMID 11546643, 18195088.
- arginine [extracellular] + putrescine [cytosol] -> arginine [cytosol] + putrescine [extracellular]. Putrescine Export via Putrescine/Arginine Exchanger (EC 3.6.3.44), encoded by SLC7A7 and SLC3A2.
- arginine [cytosol] + H+ [extracellular] + leucine [extracellular] -> arginine [extracellular] + H+ [cytosol] + leucine [cytosol]. Transport of Leucine by Y+Lat1 Or Y+Lat2 with Symporter of H, encoded by (SLC7A6 and SLC3A2) or (SLC7A7 and SLC3A2). PMID 11546643, 18195088.
- arginine [extracellular] + N1-acetylspermidine [cytosol] -> arginine [cytosol] + N1-acetylspermidine [extracellular]. Transport by Y+Lat-2 into Extracellular Space, encoded by SLC7A6 and SLC3A2. PMID 18660501.
- arginine [cytosol] + H+ [extracellular] + methionine [extracellular] -> arginine [extracellular] + H+ [cytosol] + methionine [cytosol]. Transport of Methionine by Y+Lat1 Or Y+Lat2 with Symporter of H, encoded by (SLC7A6 and SLC3A2) or (SLC7A7 and SLC3A2). PMID 11546643, 18195088.
- methionine [cytosol] -> methionine [extracellular]. MAR05073, encoded by (SLC7A8 and SLC3A2) or SLC7A2 or SLC7A5 or SLC36A1 or SLC7A1 or SLC43A1 or SLC7A7 or SLC7A3 or SLC43A2. PMID 12930836, 16288981, 911815, 10049700, 10574970, 11389679, 11557028, 11564694, 12824232, 14574404. Closed in the default model.
- methionine [extracellular] + Na+ [extracellular] -> methionine [cytosol] + Na+ [cytosol]. MAR05324, encoded by SLC6A15 or SLC38A1 or SLC38A2 or SLC38A4 or SLC6A19 or SLC22A5 or SLC6A14. PMID 12845534. Closed in the default model.
- glycine [cytosol] + methionine [extracellular] <-> glycine [extracellular] + methionine [cytosol]. MAR05461, encoded by SLC7A5. PMID 14770309, 14770310.
- glycine [extracellular] -> glycine [cytosol]. MAR05076, encoded by (SLC7A8 and SLC3A2) or SLC7A2 or SLC7A5 or SLC36A1 or SLC7A10 or SLC7A1 or SLC43A1 or SLC7A7 or SLC6A18 or SLC7A3 or SLC43A2. PMID 12930836, 16288981, 911815, 10049700, 10574970, 11389679, 11557028, 11564694, 12824232, 14574404. Closed in the default model.
- glutamine [cytosol] + glycine [extracellular] <-> glutamine [extracellular] + glycine [cytosol]. MAR05459, encoded by SLC7A5. PMID 14770309, 14770310.
- glutamine [extracellular] + Na+ [extracellular] -> glutamine [cytosol] + Na+ [cytosol]. MAR05308, encoded by SLC6A15 or SLC1A5 or SLC38A1 or SLC38A2 or SLC38A4 or SLC6A19 or SLC6A14. PMID 12845534, 10823827, 11452978, 15632147. Closed in the default model.
- glutamine [cytosol] -> glutamine [extracellular]. MAR05078, encoded by (SLC7A8 and SLC3A2) or SLC7A2 or SLC7A5 or SLC36A1 or SLC7A1 or SLC43A1 or SLC7A7 or SLC7A3 or SLC43A2. PMID 12930836, 16288981, 911815, 10049700, 10574970, 11389679, 11557028, 11564694, 12824232, 14574404. Closed in the default model.
- glutamine [extracellular] + H+ [cytosol] + 2 Na+ [extracellular] -> glutamine [cytosol] + H+ [extracellular] + 2 Na+ [cytosol]. MAR05310, encoded by SLC38A5 or SLC38A3. Closed in the default model.
- glutamine [cytosol] + serine [extracellular] -> glutamine [extracellular] + serine [cytosol]. MAR05487, encoded by SLC7A5 or SLC7A10 or SLC3A2. PMID 14770309, 14770310. Closed in the default model.
- glutamine [cytosol] + methionine [extracellular] <-> glutamine [extracellular] + methionine [cytosol]. MAR05488, encoded by SLC7A5. PMID 14770309, 14770310.
- glutamine [cytosol] + tryptophan [extracellular] <-> glutamine [extracellular] + tryptophan [cytosol]. MAR05489, encoded by SLC7A5. PMID 14770309, 14770310.
- glutamine [cytosol] + phenylalanine [extracellular] <-> glutamine [extracellular] + phenylalanine [cytosol]. MAR05490, encoded by SLC7A5. PMID 14770309, 14770310.
- glutamine [cytosol] + tyrosine [extracellular] <-> glutamine [extracellular] + tyrosine [cytosol]. MAR05491, encoded by SLC7A5. PMID 14770309, 14770310.
- cysteine [cytosol] + glutamine [extracellular] <-> cysteine [extracellular] + glutamine [cytosol]. MAR05492, encoded by (SLC7A10 and SLC3A2) or (SLC7A5 and SLC3A2). PMID 14770309, 14770310.
- cysteine [extracellular] -> cysteine [cytosol]. MAR05084, encoded by (SLC7A8 and SLC3A2) or SLC7A2 or SLC7A5 or SLC36A1 or SLC7A10 or SLC7A1 or SLC43A1 or SLC7A7 or SLC7A3 or SLC43A2. PMID 12930836, 16288981, 911815, 10049700, 10574970, 11389679, 11557028, 11564694, 12824232, 14574404. Closed in the default model.
- cysteine [cytosol] + glycine [extracellular] <-> cysteine [extracellular] + glycine [cytosol]. MAR05465, encoded by (SLC7A8 and SLC3A2) or SLC7A5. PMID 14770309, 14770310.
- cysteine [cytosol] + serine [extracellular] <-> cysteine [extracellular] + serine [cytosol]. MAR05504, encoded by SLC7A5. PMID 14770309, 14770310.
- cysteine [cytosol] + methionine [extracellular] <-> cysteine [extracellular] + methionine [cytosol]. MAR05515, encoded by SLC7A5. PMID 14770309, 14770310.
- cysteine [cytosol] + tryptophan [extracellular] <-> cysteine [extracellular] + tryptophan [cytosol]. MAR05525, encoded by SLC7A5. PMID 14770309, 14770310.
- cysteine [cytosol] + tyrosine [extracellular] <-> cysteine [extracellular] + tyrosine [cytosol]. MAR05542, encoded by SLC7A5. PMID 14770309, 14770310.
- cysteine [extracellular] + leucine [cytosol] -> cysteine [cytosol] + leucine [extracellular]. MAR05550, encoded by SLC7A9 and SLC3A1. PMID 14770309, 14770310. Closed in the default model.
- cysteine [cytosol] + phenylalanine [extracellular] -> cysteine [extracellular] + phenylalanine [cytosol]. MAR05534, encoded by SLC7A5 or ABCA1. PMID 14770309, 14770310. Closed in the default model.
- cysteine [cytosol] + proline [extracellular] <-> cysteine [extracellular] + proline [cytosol]. MAR05551, encoded by SLC7A5. PMID 14770309, 14770310.
- asparagine [cytosol] + cysteine [extracellular] <-> asparagine [extracellular] + cysteine [cytosol]. MAR05552, encoded by SLC7A5. PMID 14770309, 14770310.
- asparagine [extracellular] -> asparagine [cytosol]. MAR05088, encoded by (SLC7A8 and SLC3A2) or SLC7A2 or SLC7A5 or SLC36A1 or SLC7A1 or SLC43A1 or SLC7A7 or SLC7A3 or SLC43A2. PMID 12930836, 16288981, 911815, 10049700, 10574970, 11389679, 11557028, 11564694, 12824232, 14574404. Closed in the default model.
- asparagine [cytosol] + glycine [extracellular] <-> asparagine [extracellular] + glycine [cytosol]. MAR05468, encoded by SLC7A5. PMID 14770309, 14770310.
- asparagine [extracellular] + Na+ [extracellular] -> asparagine [cytosol] + Na+ [cytosol]. MAR05311, encoded by SLC6A15 or SLC38A1 or SLC38A2 or SLC38A4 or SLC6A14. PMID 12845534, 10823827, 11452978, 15632147. Closed in the default model.
- asparagine [cytosol] + glutamine [extracellular] <-> asparagine [extracellular] + glutamine [cytosol]. MAR05495, encoded by SLC7A5. PMID 14770309, 14770310.
- asparagine [extracellular] + H+ [cytosol] + 2 Na+ [extracellular] -> asparagine [cytosol] + H+ [extracellular] + 2 Na+ [cytosol]. MAR05313, encoded by SLC38A5 or SLC38A3. Closed in the default model.
- asparagine [cytosol] + serine [extracellular] <-> asparagine [extracellular] + serine [cytosol]. MAR05507, encoded by SLC7A5. PMID 14770309, 14770310.
- asparagine [cytosol] + methionine [extracellular] <-> asparagine [extracellular] + methionine [cytosol]. MAR05518, encoded by SLC7A5. PMID 14770309, 14770310.
- asparagine [cytosol] + tyrosine [extracellular] <-> asparagine [extracellular] + tyrosine [cytosol]. MAR05545, encoded by SLC7A5. PMID 14770309, 14770310.
- asparagine [cytosol] + leucine [extracellular] <-> asparagine [extracellular] + leucine [cytosol]. MAR05558, encoded by SLC7A5. PMID 14770309, 14770310.
- asparagine [cytosol] + proline [extracellular] <-> asparagine [extracellular] + proline [cytosol]. MAR05563, encoded by SLC7A5. PMID 14770309, 14770310.
- asparagine [cytosol] + valine [extracellular] <-> asparagine [extracellular] + valine [cytosol]. MAR05568, encoded by SLC7A5. PMID 14770309, 14770310.
- asparagine [cytosol] + threonine [extracellular] <-> asparagine [extracellular] + threonine [cytosol]. MAR05569, encoded by SLC7A5. PMID 14770309, 14770310.
- asparagine [cytosol] + homoserine [extracellular] <-> asparagine [extracellular] + homoserine [cytosol]. MAR05570, encoded by SLC7A5. PMID 14770309, 14770310.
- asparagine [cytosol] + isoleucine [extracellular] <-> asparagine [extracellular] + isoleucine [cytosol]. MAR05571, encoded by SLC7A5. PMID 14770309, 14770310.
- asparagine [extracellular] + glycine [cytosol] + Na+ [extracellular] -> asparagine [cytosol] + glycine [extracellular] + Na+ [cytosol]. MAR05752, encoded by SLC7A6. PMID 14770309, 14770310. Closed in the default model.
- asparagine [cytosol] + tryptophan [extracellular] -> asparagine [extracellular] + tryptophan [cytosol]. MAR05528, encoded by SLC7A5 or ABCA1. PMID 14770309, 14770310. Closed in the default model.
- asparagine [extracellular] + glutamine [cytosol] + Na+ [extracellular] -> asparagine [cytosol] + glutamine [extracellular] + Na+ [cytosol]. MAR05754, encoded by SLC7A6 or SLC1A5. PMID 14770309, 14770310.
- asparagine [cytosol] + phenylalanine [extracellular] -> asparagine [extracellular] + phenylalanine [cytosol]. MAR05537, encoded by SLC7A5 or ABCA1. PMID 14770309, 14770310. Closed in the default model.
- asparagine [extracellular] + Na+ [extracellular] + serine [cytosol] -> asparagine [cytosol] + Na+ [cytosol] + serine [extracellular]. MAR05755, encoded by SLC7A6 or SLC1A5. PMID 14770309, 14770310.
- asparagine [cytosol] + glycine [extracellular] + Na+ [extracellular] -> asparagine [extracellular] + glycine [cytosol] + Na+ [cytosol]. MAR05597, encoded by SLC7A6 or SLC7A5. PMID 14770309, 14770310.
- asparagine [extracellular] + methionine [cytosol] + Na+ [extracellular] -> asparagine [cytosol] + methionine [extracellular] + Na+ [cytosol]. MAR05756, encoded by SLC7A6. PMID 14770309, 14770310. Closed in the default model.
- asparagine [cytosol] + glutamine [extracellular] + Na+ [extracellular] -> asparagine [extracellular] + glutamine [cytosol] + Na+ [cytosol]. MAR05627, encoded by SLC7A6 or SLC1A5. PMID 14770309, 14770310.
- asparagine [extracellular] + Na+ [extracellular] + tryptophan [cytosol] -> asparagine [cytosol] + Na+ [cytosol] + tryptophan [extracellular]. MAR05757, encoded by SLC7A6. PMID 14770309, 14770310. Closed in the default model.
- asparagine [cytosol] + Na+ [extracellular] + serine [extracellular] -> asparagine [extracellular] + Na+ [cytosol] + serine [cytosol]. MAR05642, encoded by SLC7A6 or SLC1A5. PMID 14770309, 14770310.
- asparagine [extracellular] + Na+ [extracellular] + phenylalanine [cytosol] -> asparagine [cytosol] + Na+ [cytosol] + phenylalanine [extracellular]. MAR05758, encoded by SLC7A6. PMID 14770309, 14770310. Closed in the default model.
- asparagine [cytosol] + methionine [extracellular] + Na+ [extracellular] -> asparagine [extracellular] + methionine [cytosol] + Na+ [cytosol]. MAR05657, encoded by SLC7A6 or SLC7A5. PMID 14770309, 14770310.
- asparagine [extracellular] + Na+ [extracellular] + tyrosine [cytosol] -> asparagine [cytosol] + Na+ [cytosol] + tyrosine [extracellular]. MAR05759, encoded by SLC7A6. PMID 14770309, 14770310. Closed in the default model.
- asparagine [cytosol] + Na+ [extracellular] + tryptophan [extracellular] -> asparagine [extracellular] + Na+ [cytosol] + tryptophan [cytosol]. MAR05672, encoded by SLC7A6 or SLC7A5. PMID 14770309, 14770310.
- asparagine [extracellular] + cysteine [cytosol] + Na+ [extracellular] -> asparagine [cytosol] + cysteine [extracellular] + Na+ [cytosol]. MAR05760, encoded by SLC7A6 or SLC1A5. PMID 14770309, 14770310.
- asparagine [cytosol] + Na+ [extracellular] + phenylalanine [extracellular] -> asparagine [extracellular] + Na+ [cytosol] + phenylalanine [cytosol]. MAR05687, encoded by SLC7A6. PMID 14770309, 14770310. Closed in the default model.
- asparagine [extracellular] + leucine [cytosol] + Na+ [extracellular] -> asparagine [cytosol] + leucine [extracellular] + Na+ [cytosol]. MAR05761, encoded by SLC7A6. PMID 14770309, 14770310. Closed in the default model.
- asparagine [cytosol] + Na+ [extracellular] + tyrosine [extracellular] -> asparagine [extracellular] + Na+ [cytosol] + tyrosine [cytosol]. MAR05702, encoded by SLC7A6. PMID 14770309, 14770310. Closed in the default model.
- asparagine [extracellular] + Na+ [extracellular] + proline [cytosol] -> asparagine [cytosol] + Na+ [cytosol] + proline [extracellular]. MAR05762, encoded by SLC7A6. PMID 14770309, 14770310. Closed in the default model.
- asparagine [cytosol] + cysteine [extracellular] + Na+ [extracellular] -> asparagine [extracellular] + cysteine [cytosol] + Na+ [cytosol]. MAR05717, encoded by SLC7A6 or SLC1A5 or SLC1A4. PMID 14770309, 14770310.
- asparagine [extracellular] + Na+ [extracellular] + valine [cytosol] -> asparagine [cytosol] + Na+ [cytosol] + valine [extracellular]. MAR05763, encoded by SLC7A6. PMID 14770309, 14770310. Closed in the default model.
- asparagine [cytosol] + leucine [extracellular] + Na+ [extracellular] -> asparagine [extracellular] + leucine [cytosol] + Na+ [cytosol]. MAR05732, encoded by SLC7A6. PMID 14770309, 14770310. Closed in the default model.
- asparagine [extracellular] + Na+ [extracellular] + threonine [cytosol] -> asparagine [cytosol] + Na+ [cytosol] + threonine [extracellular]. MAR05764, encoded by SLC7A6 or SLC1A5. PMID 14770309, 14770310.
- asparagine [cytosol] + Na+ [extracellular] + proline [extracellular] -> asparagine [extracellular] + Na+ [cytosol] + proline [cytosol]. MAR05747, encoded by SLC7A6. PMID 14770309, 14770310. Closed in the default model.
- asparagine [extracellular] + homoserine [cytosol] + Na+ [extracellular] -> asparagine [cytosol] + homoserine [extracellular] + Na+ [cytosol]. MAR05765, encoded by SLC7A6. PMID 14770309, 14770310. Closed in the default model.
- asparagine [cytosol] + Na+ [extracellular] + valine [extracellular] -> asparagine [extracellular] + Na+ [cytosol] + valine [cytosol]. MAR05778, encoded by SLC7A6. PMID 14770309, 14770310. Closed in the default model.
- asparagine [extracellular] + isoleucine [cytosol] + Na+ [extracellular] -> asparagine [cytosol] + isoleucine [extracellular] + Na+ [cytosol]. MAR05766, encoded by SLC7A6. PMID 14770309, 14770310. Closed in the default model.
- asparagine [cytosol] + Na+ [extracellular] + threonine [extracellular] -> asparagine [extracellular] + Na+ [cytosol] + threonine [cytosol]. MAR05793, encoded by SLC7A6 or SLC1A5. PMID 14770309, 14770310.
- asparagine [extracellular] + lysine [cytosol] + Na+ [extracellular] -> asparagine [cytosol] + lysine [extracellular] + Na+ [cytosol]. MAR05882, encoded by SLC7A6. PMID 14770309, 14770310. Closed in the default model.
- asparagine [cytosol] + homoserine [extracellular] + Na+ [extracellular] -> asparagine [extracellular] + homoserine [cytosol] + Na+ [cytosol]. MAR05808, encoded by SLC7A6. PMID 14770309, 14770310. Closed in the default model.
- asparagine [extracellular] + Na+ [extracellular] + ornithine [cytosol] -> asparagine [cytosol] + Na+ [cytosol] + ornithine [extracellular]. MAR05884, encoded by SLC7A6. PMID 14770309, 14770310. Closed in the default model.
- asparagine [cytosol] + isoleucine [extracellular] + Na+ [extracellular] -> asparagine [extracellular] + isoleucine [cytosol] + Na+ [cytosol]. MAR05823, encoded by SLC7A6. PMID 14770309, 14770310. Closed in the default model.
- asparagine [extracellular] + histidine [cytosol] + Na+ [extracellular] -> asparagine [cytosol] + histidine [extracellular] + Na+ [cytosol]. MAR05885, encoded by SLC7A6. PMID 14770309, 14770310. Closed in the default model.
- asparagine [cytosol] + lysine [extracellular] -> asparagine [extracellular] + lysine [cytosol]. MAR05918, encoded by SLC7A9 and SLC7A6 and SLC3A1. PMID 14770309, 14770310. Closed in the default model.
- asparagine [extracellular] + citrulline [cytosol] + Na+ [extracellular] -> asparagine [cytosol] + citrulline [extracellular] + Na+ [cytosol]. MAR05886, encoded by SLC7A6. PMID 14770309, 14770310. Closed in the default model.
- asparagine [cytosol] + ornithine [extracellular] -> asparagine [extracellular] + ornithine [cytosol]. MAR05950, encoded by SLC7A9 and SLC7A6 and SLC3A1. PMID 14770309, 14770310. Closed in the default model.
- asparagine [extracellular] + H+ [cytosol] + Na+ [extracellular] -> asparagine [cytosol] + H+ [extracellular] + Na+ [cytosol]. MAR06382, encoded by SLC38A5 or SLC38A1 or SLC38A2 or SLC38A4 or SLC6A14. PMID 12845534. Closed in the default model.
- asparagine [cytosol] + histidine [extracellular] -> asparagine [extracellular] + histidine [cytosol]. MAR05966, encoded by SLC7A9 and SLC7A6 and SLC3A1. PMID 14770309, 14770310. Closed in the default model.
- asparagine [extracellular] + chloride [extracellular] + 2 Na+ [extracellular] -> asparagine [cytosol] + chloride [cytosol] + 2 Na+ [cytosol]. Transport of L-Asparagine by Atb0 Transporter, encoded by SLC6A14. PMID 18195088. Closed in the default model.
- asparagine [cytosol] + citrulline [extracellular] -> asparagine [extracellular] + citrulline [cytosol]. MAR05982, encoded by SLC7A9 and SLC7A6 and SLC3A1. PMID 14770309, 14770310. Closed in the default model.
- asparagine [extracellular] + chloride [extracellular] + Na+ [extracellular] -> asparagine [cytosol] + chloride [cytosol] + Na+ [cytosol]. Asparagine Transport by B0At3, encoded by CLTRN and SLC6A18. Closed in the default model.
- asparagine [cytosol] -> asparagine [mitochondria]. MAR05096, no gene assigned. PMID 11452978. Closed in the default model.
- citrulline [cytosol] -> citrulline [extracellular]. MAR04849, encoded by SLC7A2. PMID 14770310, 11004451, 15465786, 16082501, 17466261, 7718542, 10049700, 10072483, 10391915, 10574970, 11311135, 11389679, 11557028, 11564694, 11742812, 11827462, 12117417, 12824232, 14574404, 7690540, 9751058, 9759917, 12883891, 16288981, 1904693, 4424190, 6432599, 9868191. Closed in the default model.
- citrulline [extracellular] + H+ [extracellular] + ornithine [cytosol] -> citrulline [cytosol] + H+ [cytosol] + ornithine [extracellular]. MAR04995, no gene assigned. PMID 14770309, 14770310. Closed in the default model.
- citrulline [cytosol] + lysine [extracellular] <-> citrulline [extracellular] + lysine [cytosol]. MAR05581, encoded by SLC7A6 or SLC7A5. PMID 14770309, 14770310.
- citrulline [cytosol] + histidine [extracellular] <-> citrulline [extracellular] + histidine [cytosol]. MAR05586, encoded by SLC7A6 or SLC7A5. PMID 14770309, 14770310.
- citrulline [extracellular] + glycine [cytosol] -> citrulline [cytosol] + glycine [extracellular]. MAR05971, encoded by SLC7A9 and SLC7A6 and SLC3A1. PMID 14770309, 14770310. Closed in the default model.
- citrulline [cytosol] + glycine [extracellular] + Na+ [extracellular] -> citrulline [extracellular] + glycine [cytosol] + Na+ [cytosol]. MAR05831, encoded by SLC7A6. PMID 14770309, 14770310. Closed in the default model.
- citrulline [extracellular] + glutamine [cytosol] -> citrulline [cytosol] + glutamine [extracellular]. MAR05973, encoded by SLC7A9 and SLC7A6 and SLC3A1. PMID 14770309, 14770310. Closed in the default model.
- citrulline [cytosol] + glutamine [extracellular] + Na+ [extracellular] -> citrulline [extracellular] + glutamine [cytosol] + Na+ [cytosol]. MAR05841, encoded by SLC7A6. PMID 14770309, 14770310. Closed in the default model.
- citrulline [extracellular] + serine [cytosol] -> citrulline [cytosol] + serine [extracellular]. MAR05974, encoded by SLC7A9 and SLC7A6 and SLC3A1. PMID 14770309, 14770310. Closed in the default model.
- citrulline [cytosol] + Na+ [extracellular] + serine [extracellular] -> citrulline [extracellular] + Na+ [cytosol] + serine [cytosol]. MAR05846, encoded by SLC7A6. PMID 14770309, 14770310. Closed in the default model.
- citrulline [extracellular] + methionine [cytosol] -> citrulline [cytosol] + methionine [extracellular]. MAR05975, encoded by SLC7A9 and SLC7A6 and SLC3A1. PMID 14770309, 14770310. Closed in the default model.
- citrulline [cytosol] + methionine [extracellular] + Na+ [extracellular] -> citrulline [extracellular] + methionine [cytosol] + Na+ [cytosol]. MAR05851, encoded by SLC7A6. PMID 14770309, 14770310. Closed in the default model.
- citrulline [extracellular] + tryptophan [cytosol] -> citrulline [cytosol] + tryptophan [extracellular]. MAR05976, encoded by SLC7A9 and SLC7A6 and SLC3A1. PMID 14770309, 14770310. Closed in the default model.
- citrulline [cytosol] + Na+ [extracellular] + tryptophan [extracellular] -> citrulline [extracellular] + Na+ [cytosol] + tryptophan [cytosol]. MAR05856, encoded by SLC7A6. PMID 14770309, 14770310. Closed in the default model.